# Cardiolipin Biosynthesis CL(a-13:0/i-12:0/i-13:0/i-13:0)[rac] (SMP0375614)

Organism: Homo sapiens
Category: Metabolite Pathway / Metabolic

## Description
Cardiolipin (CL) is an important component of the inner mitochondrial membrane where it constitutes about 20% of the total lipid composition. It is essential for the optimal function of numerous enzymes that are involved in mitochondrial energy metabolism (Wikipedia). Cardiolipin biosynthesis occurs mainly in the mitochondria, but there also exists an alternative synthesis route for CDP-diacylglycerol that takes place in the endoplasmic reticulum. This second route may supplement this pathway. All membrane-localized enzymes are coloured dark green in the image. First, dihydroxyacetone phosphate (or glycerone phosphate) from glycolysis is used by the cytosolic enzyme glycerol-3-phosphate dehydrogenase [NAD(+)] to synthesize sn-glycerol 3-phosphate. Second, the mitochondrial outer membrane enzyme glycerol-3-phosphate acyltransferase esterifies an acyl-group to the sn-1 position of sn-glycerol 3-phosphate to form 1-acyl-sn-glycerol 3-phosphate (lysophosphatidic acid or LPA). Third, the enzyme 1-acyl-sn-glycerol-3-phosphate acyltransferase converts LPA into phosphatidic acid (PA or 1,2-diacyl-sn-glycerol 3-phosphate) by esterifying an acyl-group to the sn-2 position of the glycerol backbone. PA is then transferred to the inner mitochondrial membrane to continue cardiolipin synthesis. Fourth, magnesium-dependent phosphatidate cytidylyltransferase catalyzes the conversion of PA into CDP-diacylglycerol. Fifth, CDP-diacylglycerol--glycerol-3-phosphate 3-phosphatidyltransferase synthesizes phosphatidylglycerophosphate (PGP). Sixth, phosphatidylglycerophosphatase and protein-tyrosine phosphatase dephosphorylates PGP to form phosphatidylglycerol (PG). Last, cardiolipin synthase catalyzes the synthesis of cardiolipin by transferring a phosphatidyl group from a second CDP-diacylglycerol to PG. It requires a divalent metal cation cofactor.

## Proteins
Glycerol-3-phosphate dehydrogenase [NAD(+)], cytoplasmic (GPD1, P21695); 1-Acyl-sn-glycerol-3-phosphate acyltransferase epsilon (AGPAT5, Q9NUQ2); Phosphatidate cytidylyltransferase 2 (CDS2, O95674); CDP-diacylglycerol--glycerol-3-phosphate 3-phosphatidyltransferase, mitochondrial (PGS1, Q32NB8); Phosphatidylglycerophosphatase and protein-tyrosine phosphatase 1 (PTPMT1, Q8WUK0); Cardiolipin synthase (CRLS1, Q9UJA2); Glycerol-3-phosphate acyltransferase

## Genes in the diagram
GPAM

## Metabolites
Anteisotridecanoyl-CoA; CDP-DG(a-13:0/i-12:0); CDP-DG(i-13:0/i-13:0); Coenzyme A; Cytidine monophosphate; Cytidine triphosphate; Dihydroxyacetone phosphate; Glycerol 3-phosphate; Hydrogen Ion; Isododecanoyl-CoA; LysoPA(a-13:0/0:0); NAD; NADH; PA(a-13:0/i-12:0); PG(16:0/16:0); PGP(a-13:0/i-12:0); Phosphate; Pyrophosphate; Water

## Reactions among these elements
1. Dihydroxyacetone phosphate + NADH => Glycerol 3-phosphate + NAD; catalyst: Glycerol-3-phosphate dehydrogenase [NAD(+)], cytoplasmic (GPD1)
2. Anteisotridecanoyl-CoA + Glycerol 3-phosphate => Coenzyme A + LysoPA(a-13:0/0:0); catalyst: Glycerol-3-phosphate acyltransferase (GPAM)
3. LysoPA(a-13:0/0:0) + Isododecanoyl-CoA => PA(a-13:0/i-12:0) + Coenzyme A; catalyst: 1-Acyl-sn-glycerol-3-phosphate acyltransferase epsilon (AGPAT5)
4. Cytidine triphosphate + PA(a-13:0/i-12:0) => Pyrophosphate + CDP-DG(a-13:0/i-12:0); catalyst: Phosphatidate cytidylyltransferase 2 (CDS2)
5. CDP-DG(a-13:0/i-12:0) + Glycerol 3-phosphate => PGP(a-13:0/i-12:0) + Cytidine monophosphate; catalyst: CDP-diacylglycerol--glycerol-3-phosphate 3-phosphatidyltransferase, mitochondrial (PGS1)

## References
PMID 16678169, PMID 21173190, PMID 22409430, PMID 16460752, PMID 24549054, PMID 7772607, PMID 14702039, PMID 17974005